De Novo Triacylglycerol Biosynthesis TG(20:3(5Z,8Z,11Z)/22:5(7Z,10Z,13Z,16Z,19Z)/20:2(11Z,14Z)) (SMP0141333, PW143001)

Organism: Mus musculus
Category: Metabolite Pathway / Metabolic
Propagated by homology from PW035838

Description:
A triglyceride (TG, triacylglycerol, TAG, or triacylglyceride) is an ester derived from glycerol and three fatty acids. Triglycerides are the main constituents of body fat in humans and other animals, as well as vegetable fat. They are also present in the blood to enable the bidirectional transference of adipose fat and blood glucose from the liver, and are a major component of human skin oils. (Wikipedia) De novo biosynthesis of triglycerides is also known as the phosphatidic acid pathway, and it is mainly associated with the liver and adipose tissue. All membrane-localized enzymes are coloured dark green in the image. First, dihydroxyacetone phosphate (or glycerone phosphate) from glycolysis is used by the cytosolic enzyme glycerol-3-phosphate dehydrogenase [NAD(+)] to synthesize sn-glycerol 3-phosphate. Second, the mitochondrial outer membrane enzyme glycerol-3-phosphate acyltransferase esterifies an acyl-group to the sn-1 position of sn-glycerol 3-phosphate to form 1-acyl-sn-glycerol 3-phosphate (lysophosphatidic acid or LPA). The next three steps are localized to the endoplasmic reticulum membrane. The enzyme 1-acyl-sn-glycerol-3-phosphate acyltransferase converts LPA into phosphatidic acid (1,2-diacyl-sn-glycerol 3-phosphate) by esterifying an acyl-group to the sn-2 position of the glycerol backbone. Next, magnesium-dependent phosphatidate phosphatase catalyzes the conversion of phosphatidic acid into diacylglycerol. Last, the enzyme diacylglycerol O-acyltransferase synthesizes triacylglycerol from diacylglycerol and a fatty acyl-CoA.

Proteins:
Glycerol-3-phosphate dehydrogenase [NAD(+)], cytoplasmic (Gpd1, P13707); Glycerol-3-phosphate dehydrogenase [NAD(+)], cytoplasmic (Gpd1, Q5DTS5); Glycerol-3-phosphate acyltransferase; 1-acyl-sn-glycerol-3-phosphate acyltransferase

Genes in the diagram:
Gpam, Agpat1, Lpin1, Dgat1

Metabolites:
Clupanodonoyl-CoA; Coenzyme A; DG(20:3(5Z,8Z,11Z)/22:5(7Z,10Z,13Z,16Z,19Z)/0:0); Dihydroxyacetone phosphate; Eicosadienoyl-CoA; Glycerol 3-phosphate; Hydrogen Ion; LysoPA(20:3(5Z,8Z,11Z)/0:0); Meadoyl-CoA; NAD; NADH; PA(20:3(5Z,8Z,11Z)/22:5(7Z,10Z,13Z,16Z,19Z)); Phosphate; TG(20:3(5Z,8Z,11Z)/22:5(7Z,10Z,13Z,16Z,19Z)/20:2(11Z,14Z)); Water

Reactions among these elements:
1. Dihydroxyacetone phosphate + NADH => Glycerol 3-phosphate + NAD; enzyme: Glycerol-3-phosphate dehydrogenase [NAD(+)], cytoplasmic (Gpd1)
2. Meadoyl-CoA + Glycerol 3-phosphate => Coenzyme A + LysoPA(20:3(5Z,8Z,11Z)/0:0); enzyme: Glycerol-3-phosphate acyltransferase (Gpam)
3. LysoPA(20:3(5Z,8Z,11Z)/0:0) + Clupanodonoyl-CoA => Coenzyme A + PA(20:3(5Z,8Z,11Z)/22:5(7Z,10Z,13Z,16Z,19Z)); enzyme: 1-Acyl-sn-glycerol-3-phosphate acyltransferase (Agpat2)
4. PA(20:3(5Z,8Z,11Z)/22:5(7Z,10Z,13Z,16Z,19Z)) + Water => DG(20:3(5Z,8Z,11Z)/22:5(7Z,10Z,13Z,16Z,19Z)/0:0) + Phosphate; enzyme: Phosphatidate phosphatase (Lpin1)
5. DG(20:3(5Z,8Z,11Z)/22:5(7Z,10Z,13Z,16Z,19Z)/0:0) + Eicosadienoyl-CoA => TG(20:3(5Z,8Z,11Z)/22:5(7Z,10Z,13Z,16Z,19Z)/20:2(11Z,14Z)) + Coenzyme A; enzyme: Diacylglycerol O-acyltransferase

References:
PMID 3027100, PMID 3755721, PMID 3015943, PMID 1721057, PMID 16682971, PMID 16141072, PMID 9299423, PMID 14656967, PMID 15367102, PMID 11792863, PMID 11138012, PMID 9789033